One subsystem of AGORA2 Bacillus cereus TIAC219, a genome-scale metabolic model of Bacillus cereus TIAC219, version 2.01: 8 reactions and 12 genes.

reaction | equation | compartment | EC | gene rule | PMID
Alanyl Aminopeptidase (Cys-Gly) | L-cysteinylglycine + H2O → L-cysteine + Glycine | cytosol | 3.4.11.1, 3.4.11.2, 3.4.11.23, 3.4.13.-, 3.4.13.18 | (IAY_RS15145 or WP_000628412.1 or IAY_RS25055 or IAY_RS11485) or IAY_RS32390 or IAY_RS06825 or IAY_RS21450 | -
Gamma-Glutamylcysteine Synthetase | ATP + L-cysteine + L-glutamate → ADP + gamma-L-Glutamyl-L-cysteine + H+ + phosphate | cytosol | 6.3.2.2 | - | -
Glutathione Synthetase | ATP + gamma-L-Glutamyl-L-cysteine + Glycine → ADP + Reduced glutathione + H+ + phosphate | cytosol | 6.3.2.3 | - | -
Glutathione: 15-HPETE oxidoreductase | 15(S)-HPETE(1-) + 2 Reduced glutathione ⇌ Oxidized glutathione + H2O + (15S)-15-Hydroxy-5,8,11-cis-13-trans-eicosatetraenoate | cytosol | - | WP_000219434.1 | -
Glutathione Peroxidase | 2 Reduced glutathione + Hydrogen peroxide → Oxidized glutathione + 2 H2O | cytosol | 1.11.1.9 | WP_000219434.1 or WP_000219434.1 | -
5-Oxoproline Amidohydrolase (ATP-Hydrolysing) (Ir) | 5-oxoprolinate + ATP + 2 H2O → ADP + L-glutamate + H+ + phosphate | cytosol | 3.5.2.9 | IAY_RS24995 or WP_001209831.1 | -
Gamma-glutamyltransferase | L-cysteinylglycine + L-glutamate → Reduced glutathione + H2O | cytosol | 2.3.2.2 | - | -
trypanothione:hydroperoxide oxidoreductase | N1,N8-Bis(glutathionyl)spermidine + Hydroperoxide ⇌ H2O + ROH + Trypanothione disulfide | cytosol | - | WP_000633711.1 or WP_000924420.1 | -

Genes: IAY_RS15145, WP_000628412.1, IAY_RS25055, IAY_RS11485, IAY_RS32390, IAY_RS06825, IAY_RS21450, WP_000219434.1, IAY_RS24995, WP_001209831.1, WP_000633711.1, WP_000924420.1

Subsystem: Glutathione metabolism